Glycerophospholipid metabolism in Helicobacter pylori OK310 (part 2 of 2)
Subsystem of AGORA2 Helicobacter pylori OK310, a genome-scale metabolic model of Helicobacter pylori OK310, version 2.01. It holds 145 reactions and 31 genes.
Reactions are grouped by the subsystem they have in other AGORA2 strains.

- CTP + H+ + 1,2-dianteisopentadecanoyl-sn-glycerol 3-phosphate (12-methyl-tetradecanoyl, anteiso-C15) → CDP-1,2-dianteisopentadecanoylglycerol (12-methyl-tetradecanoyl, anteiso-C15) + Diphosphate in the cytoplasm. anteisopentadecanoyl-phosphatidate cytidylyltransferase (EC 2.7.7.41), encoded by HPOK310_RS01115. MetaNetX MNXR80505.
- CDP-1,2-dianteisopentadecanoylglycerol (12-methyl-tetradecanoyl, anteiso-C15) + Glycerol 3-phosphate → CMP + H+ + Phosphatidylglycerophosphate (12-methyl-tetradecanoyl, anteiso-C15) in the cytoplasm. anteisopentadecanoyl-CDPdiacylglycerolsn-glycerol-3-phosphate 3-phosphatidyltransferase (EC 2.7.8.5), encoded by WP_015428802.1 or HPOK310_RS02200. MetaNetX MNXR28720.
- H2O + Phosphatidylglycerophosphate (12-methyl-tetradecanoyl, anteiso-C15) → Phosphatidylglycerol (12-methyl-tetradecanoyl, anteiso-C15) + phosphate in the cytoplasm. anteisopentadecanoyl-Phosphatidylglycerophosphate phosphohydrolase (EC 3.1.3.27), encoded by HPOK310_RS03090 or WP_015428946.1. MetaNetX MNXR28726.
- CDP-1,2-dianteisopentadecanoylglycerol (12-methyl-tetradecanoyl, anteiso-C15) + L-serine → CMP + H+ + Phosphatidylserine (12-methyl-tetradecanoyl, anteiso-C15) in the cytoplasm. anteisopentadecanoyl-CDPdiacylglycerol-serine O-phosphatidyltransferase (EC 2.7.8.8), encoded by WP_001122213.1 or HPOK310_RS01925. MetaNetX MNXR28687.
- H+ + Phosphatidylserine (12-methyl-tetradecanoyl, anteiso-C15) → CO2 + Phosphatidylethanolamine (12-methyl-tetradecanoyl, anteiso-C15) in the cytoplasm. anteisopentadecanoyl-phosphatidylserine decarboxylase (EC 4.1.1.65), encoded by WP_015428502.1. MetaNetX MNXR28693.
- fa12coa,Anteiso-C17:0 CoA Anteisoheptadecanoyl-CoA + Glycerol 3-phosphate → 1-anteisoheptadecanoyl-sn-glycerol 3-phosphate (14-methyl-hexadecanoyl, anteiso-C17) + CoA in the cytoplasm. anteisoheptadecanoyl-glycerol-3-phosphate O-acyltransferase (EC 2.3.1.15), encoded by plsY [WP_015429516.1] or (HPOK310_RS01045 and HPOK310_RS07070). MetaNetX MNXR28663.
- 1-anteisoheptadecanoyl-sn-glycerol 3-phosphate (14-methyl-hexadecanoyl, anteiso-C17) + fa12coa,Anteiso-C17:0 CoA Anteisoheptadecanoyl-CoA → CoA + 1,2-dianteisoheptadecanoyl-sn-glycerol 3-phosphate (14-methyl-hexadecanoyl, anteiso-C17) in the cytoplasm. anteisoheptadecanoyl-1-acylglycerol-3-phosphate O-acyltransferase (EC 2.3.1.51), encoded by HPOK310_RS00275 or WP_015428512.1. MetaNetX MNXR28671.
- CTP + H+ + 1,2-dianteisoheptadecanoyl-sn-glycerol 3-phosphate (14-methyl-hexadecanoyl, anteiso-C17) → CDP-1,2-dianteisoheptadecanoylglycerol (14-methyl-hexadecanoyl, anteiso-C17) + Diphosphate in the cytoplasm. anteisoheptadecanoyl-phosphatidate cytidylyltransferase (EC 2.7.7.41), encoded by HPOK310_RS01115. MetaNetX MNXR80502.
- CDP-1,2-dianteisoheptadecanoylglycerol (14-methyl-hexadecanoyl, anteiso-C17) + Glycerol 3-phosphate → CMP + H+ + Phosphatidylglycerophosphate (14-methyl-hexadecanoyl, anteiso-C17) in the cytoplasm. anteisoheptadecanoyl-CDPdiacylglycerolsn-glycerol-3-phosphate 3-phosphatidyltransferase (EC 2.7.8.5), encoded by HPOK310_RS02200 or WP_015428802.1. MetaNetX MNXR28717.
- H2O + Phosphatidylglycerophosphate (14-methyl-hexadecanoyl, anteiso-C17) → Phosphatidylglycerol (14-methyl-hexadecanoyl, anteiso-C17) + phosphate in the cytoplasm. anteisoheptadecanoyl-Phosphatidylglycerophosphate phosphohydrolase (EC 3.1.3.27), encoded by HPOK310_RS03090 or WP_015428946.1. MetaNetX MNXR28723.
- CDP-1,2-dianteisoheptadecanoylglycerol (14-methyl-hexadecanoyl, anteiso-C17) + L-serine → CMP + H+ + Phosphatidylserine (14-methyl-hexadecanoyl, anteiso-C17) in the cytoplasm. anteisoheptadecanoyl-CDPdiacylglycerol-serine O-phosphatidyltransferase (EC 2.7.8.8), encoded by HPOK310_RS01925 or WP_001122213.1. MetaNetX MNXR28684.
- H+ + Phosphatidylserine (14-methyl-hexadecanoyl, anteiso-C17) → CO2 + Phosphatidylethanolamine (14-methyl-hexadecanoyl, anteiso-C17) in the cytoplasm. anteisoheptadecanoyl-phosphatidylserine decarboxylase (EC 4.1.1.65), encoded by WP_015428502.1. MetaNetX MNXR28690.
- Glycerol 3-phosphate + H+ + fa1coa,Iso-C14:0 CoA Isotetradecanoyl-CoA → 1-isotetradecanoyl-sn-glycerol 3-phosphate (12-methyl-tridecanoyl, iso-C14) + CoA in the cytoplasm. isotetradecanoyl-glycerol-3-phosphate O-acyltransferase (EC 2.3.1.15), encoded by plsY [WP_015429516.1] or (HPOK310_RS01045 and HPOK310_RS07070). MetaNetX MNXR28664.
- 1-isotetradecanoyl-sn-glycerol 3-phosphate (12-methyl-tridecanoyl, iso-C14) + fa1coa,Iso-C14:0 CoA Isotetradecanoyl-CoA → CoA + H+ + 1,2-diisotetradecanoyl-sn-glycerol 3-phosphate (12-methyl-tridecanoyl, iso-C14) in the cytoplasm. isotetradecanoyl-1-acylglycerol-3-phosphate O-acyltransferase (EC 2.3.1.51), encoded by WP_015428512.1 or HPOK310_RS00275. MetaNetX MNXR28673.
- CTP + H+ + 1,2-diisotetradecanoyl-sn-glycerol 3-phosphate (12-methyl-tridecanoyl, iso-C14) → CDP-1,2-diisotetradecanoylglycerol (12-methyl-tridecanoyl, iso-C14) + Diphosphate in the cytoplasm. isotetradecanoyl-phosphatidate cytidylyltransferase (EC 2.7.7.41), encoded by HPOK310_RS01115. MetaNetX MNXR80503.
- CDP-1,2-diisotetradecanoylglycerol (12-methyl-tridecanoyl, iso-C14) + Glycerol 3-phosphate → CMP + H+ + Phosphatidylglycerophosphate (12-methyltridecanoyl, iso-C14) in the cytoplasm. isotetradecanoyl-CDPdiacylglycerolsn-glycerol-3-phosphate 3-phosphatidyltransferase (EC 2.7.8.5), encoded by HPOK310_RS02200 or WP_015428802.1. MetaNetX MNXR28718.
- H2O + Phosphatidylglycerophosphate (12-methyltridecanoyl, iso-C14) → Phosphatidylglycerol (12-methyltridecanoyl, iso-C14) + phosphate in the cytoplasm. isotetradecanoyl-Phosphatidylglycerophosphate phosphohydrolase (EC 3.1.3.27), encoded by HPOK310_RS03090 or WP_015428946.1. MetaNetX MNXR28724.
- CDP-1,2-diisotetradecanoylglycerol (12-methyl-tridecanoyl, iso-C14) + L-serine → CMP + H+ + Phosphatidylserine (12-methyl-tridecanoyl, iso-C14) in the cytoplasm. isotetradecanoyl-CDPdiacylglycerol-serine O-phosphatidyltransferase (EC 2.7.8.8), encoded by HPOK310_RS01925 or WP_001122213.1. MetaNetX MNXR28685.
- H+ + Phosphatidylserine (12-methyl-tridecanoyl, iso-C14) → CO2 + Phosphatidylethanolamine (12-methyl-tridecanoyl, iso-C14) in the cytoplasm. isotetradecanoyl-phosphatidylserine decarboxylase (EC 4.1.1.65), encoded by WP_015428502.1. MetaNetX MNXR28691.
- Glycerol 3-phosphate + H+ + fa3coa,Iso-C15:0 CoA Isopentadecanoyl-CoA → 1-isopentadecanoyl-sn-glycerol 3-phosphate (13-methyl-tetradecanoyl, iso-C15) + CoA in the cytoplasm. isopentadecanoyl-glycerol-3-phosphate O-acyltransferase (EC 2.3.1.15), encoded by plsY [WP_015429516.1] or (HPOK310_RS07070 and HPOK310_RS01045). MetaNetX MNXR28665.
- 1-isopentadecanoyl-sn-glycerol 3-phosphate (13-methyl-tetradecanoyl, iso-C15) + fa3coa,Iso-C15:0 CoA Isopentadecanoyl-CoA → CoA + H+ + 1,2-diisopentadecanoyl-sn-glycerol 3-phosphate (13-methyl-tetradecanoyl, iso-C15) in the cytoplasm. isopentadecanoyl-1-acylglycerol-3-phosphate O-acyltransferase (EC 2.3.1.51), encoded by WP_015428512.1 or HPOK310_RS00275. MetaNetX MNXR28674.
- CTP + H+ + 1,2-diisopentadecanoyl-sn-glycerol 3-phosphate (13-methyl-tetradecanoyl, iso-C15) → CDP-1,2-diisopentadecanoylglycerol (13-methyl-tetradecanoyl, iso-C15) + Diphosphate in the cytoplasm. isopentadecanoyl-phosphatidate cytidylyltransferase (EC 2.7.7.41), encoded by HPOK310_RS01115. MetaNetX MNXR80504.
- CDP-1,2-diisopentadecanoylglycerol (13-methyl-tetradecanoyl, iso-C15) + Glycerol 3-phosphate → CMP + H+ + Phosphatidylglycerophosphate (13-methyltetradecanoyl, iso-C15) in the cytoplasm. isopentadecanoyl-CDPdiacylglycerolsn-glycerol-3-phosphate 3-phosphatidyltransferase (EC 2.7.8.5), encoded by WP_015428802.1 or HPOK310_RS02200. MetaNetX MNXR28719.
- H2O + Phosphatidylglycerophosphate (13-methyltetradecanoyl, iso-C15) → Phosphatidylglycerol (13-methyltetradecanoyl, iso-C15) + phosphate in the cytoplasm. isopentadecanoyl-Phosphatidylglycerophosphate phosphohydrolase (EC 3.1.3.27), encoded by HPOK310_RS03090 or WP_015428946.1. MetaNetX MNXR28725.
- CDP-1,2-diisopentadecanoylglycerol (13-methyl-tetradecanoyl, iso-C15) + L-serine → CMP + H+ + Phosphatidylserine (13-methyl-tetradecanoyl, iso-C15) in the cytoplasm. isopentadecanoyl-CDPdiacylglycerol-serine O-phosphatidyltransferase (EC 2.7.8.8), encoded by HPOK310_RS01925 or WP_001122213.1. MetaNetX MNXR28686.
- H+ + Phosphatidylserine (13-methyl-tetradecanoyl, iso-C15) → CO2 + Phosphatidylethanolamine (13-methyl-tetradecanoyl, iso-C15) in the cytoplasm. isopentadecanoyl-phosphatidylserine decarboxylase (EC 4.1.1.65), encoded by WP_015428502.1. MetaNetX MNXR28692.
- Glycerol 3-phosphate + H+ + fa6coa,Iso-C16:0 CoA Isohexadecanoyl-CoA → 1-isohexadecanoyl-sn-glycerol 3-phosphate (14-methyl-pentadecanoyl, iso-C16) + CoA in the cytoplasm. isohexadecanoyl-glycerol-3-phosphate O-acyltransferase (EC 2.3.1.15), encoded by plsY [WP_015429516.1] or (HPOK310_RS01045 and HPOK310_RS07070). MetaNetX MNXR28667.
- 1-isohexadecanoyl-sn-glycerol 3-phosphate (14-methyl-pentadecanoyl, iso-C16) + fa6coa,Iso-C16:0 CoA Isohexadecanoyl-CoA → CoA + H+ + 1,2-diisohexadecanoyl-sn-glycerol 3-phosphate (14-methyl-pentadecanoyl, iso-C16) in the cytoplasm. isohexadecanoyl-1-acylglycerol-3-phosphate O-acyltransferase (EC 2.3.1.51), encoded by WP_015428512.1 or HPOK310_RS00275. MetaNetX MNXR28676.
- CTP + H+ + 1,2-diisohexadecanoyl-sn-glycerol 3-phosphate (14-methyl-pentadecanoyl, iso-C16) → CDP-1,2-diisohexadecanoylglycerol (14-methyl-pentadecanoyl, iso-C16) + Diphosphate in the cytoplasm. isohexadecanoyl-phosphatidate cytidylyltransferase (EC 2.7.7.41), encoded by HPOK310_RS01115. MetaNetX MNXR80506.
- CDP-1,2-diisohexadecanoylglycerol (14-methyl-pentadecanoyl, iso-C16) + Glycerol 3-phosphate → CMP + H+ + Phosphatidylglycerophosphate (14-methylpentadecanoyl, iso-C16) in the cytoplasm. isohexadecanoyl-CDPdiacylglycerolsn-glycerol-3-phosphate 3-phosphatidyltransferase (EC 2.7.8.5), encoded by HPOK310_RS02200 or WP_015428802.1. MetaNetX MNXR28721.
- H2O + Phosphatidylglycerophosphate (14-methylpentadecanoyl, iso-C16) → Phosphatidylglycerol (14-methylpentadecanoyl, iso-C16) + phosphate in the cytoplasm. isohexadecanoyl-Phosphatidylglycerophosphate phosphohydrolase (EC 3.1.3.27), encoded by WP_015428946.1 or HPOK310_RS03090. MetaNetX MNXR28727.
- CDP-1,2-diisohexadecanoylglycerol (14-methyl-pentadecanoyl, iso-C16) + L-serine → CMP + H+ + Phosphatidylserine (14-methyl-pentadecanoyl, iso-C16) in the cytoplasm. isohexadecanoyl-CDPdiacylglycerol-serine O-phosphatidyltransferase (EC 2.7.8.8), encoded by WP_001122213.1 or HPOK310_RS01925. MetaNetX MNXR28688.
- H+ + Phosphatidylserine (14-methyl-pentadecanoyl, iso-C16) → CO2 + Phosphatidylethanolamine (14-methyl-pentadecanoyl, iso-C16) in the cytoplasm. isohexadecanoyl-phosphatidylserine decarboxylase (EC 4.1.1.65), encoded by WP_015428502.1. MetaNetX MNXR28694.
- Glycerol 3-phosphate + fa11coa, Iso-C17:0 CoA Isoheptadecanoyl-CoA → 1-isoheptadecanoyl-sn-glycerol 3-phosphate (15-methyl-hexadecanoyl, iso-C17) + CoA in the cytoplasm. isoheptadecanoyl-glycerol-3-phosphate O-acyltransferase (EC 2.3.1.15), encoded by plsY [WP_015429516.1] or (HPOK310_RS07070 and HPOK310_RS01045). MetaNetX MNXR28662.
- 1-isoheptadecanoyl-sn-glycerol 3-phosphate (15-methyl-hexadecanoyl, iso-C17) + fa11coa, Iso-C17:0 CoA Isoheptadecanoyl-CoA → CoA + 1,2-diisoheptadecanoyl-sn-glycerol 3-phosphate (15-methyl-hexadecanoyl, iso-C17) in the cytoplasm. isoheptadecanoyl-1-acylglycerol-3-phosphate O-acyltransferase (EC 2.3.1.51), encoded by HPOK310_RS00275 or WP_015428512.1. MetaNetX MNXR28672.
- CTP + H+ + 1,2-diisoheptadecanoyl-sn-glycerol 3-phosphate (15-methyl-hexadecanoyl, iso-C17) → CDP-1,2-diisoheptadecanoylglycerol (15-methyl-hexadecanoyl, iso-C17) + Diphosphate in the cytoplasm. isoheptadecanoyl-phosphatidate cytidylyltransferase (EC 2.7.7.41), encoded by HPOK310_RS01115. MetaNetX MNXR80501.
- CDP-1,2-diisoheptadecanoylglycerol (15-methyl-hexadecanoyl, iso-C17) + Glycerol 3-phosphate → CMP + H+ + Phosphatidylglycerophosphate (15-methyl-hexadecanoyl, iso-C17) in the cytoplasm. isoheptadecanoyl-CDPdiacylglycerolsn-glycerol-3-phosphate 3-phosphatidyltransferase (EC 2.7.8.5), encoded by WP_015428802.1 or HPOK310_RS02200. MetaNetX MNXR28716.
- H2O + Phosphatidylglycerophosphate (15-methyl-hexadecanoyl, iso-C17) → Phosphatidylglycerol (15-methyl-hexadecanoyl, iso-C17) + phosphate in the cytoplasm. isoheptadecanoyl-Phosphatidylglycerophosphate phosphohydrolase (EC 3.1.3.27), encoded by WP_015428946.1 or HPOK310_RS03090. MetaNetX MNXR28722.
- CDP-1,2-diisoheptadecanoylglycerol (15-methyl-hexadecanoyl, iso-C17) + L-serine → CMP + H+ + Phosphatidylserine (15-methyl-hexadecanoyl, iso-C17) in the cytoplasm. isoheptadecanoyl-CDPdiacylglycerol-serine O-phosphatidyltransferase (EC 2.7.8.8), encoded by HPOK310_RS01925 or WP_001122213.1. MetaNetX MNXR28683.
- H+ + Phosphatidylserine (15-methyl-hexadecanoyl, iso-C17) → CO2 + Phosphatidylethanolamine (15-methyl-hexadecanoyl, iso-C17) in the cytoplasm. isoheptadecanoyl-phosphatidylserine decarboxylase (EC 4.1.1.65), encoded by WP_015428502.1. MetaNetX MNXR28689.
- Glycerol 3-phosphate + NAD+ ⇌ Dihydroxyacetone phosphate + H+ + NADH in the cytoplasm. Glycerol-3-Phosphate Dehydrogenase (NAD) (EC 1.1.1.94), encoded by HPOK310_RS04700 or HPOK310_RS04700. MetaNetX MNXR2438.
- Glycerol 3-phosphate + NADP+ → Dihydroxyacetone phosphate + H+ + NADPH in the cytoplasm. glycerol-3-phosphate dehydrogenase (NADP) (EC 1.1.1.94), encoded by HPOK310_RS04700 or HPOK310_RS04700. Rhea 11099; KEGG R00844; MetaNetX MNXR99877.
- Glycerol 3-phosphate + Ubiquinone-8 → Dihydroxyacetone phosphate + Ubiquinol-8 in the cytoplasm. glycerol-3-phosphate dehydrogenase (ubiquinone-8) (EC 1.1.99.5), encoded by WP_015429184.1. MetaNetX MNXR69074.
- FAD + Glycerol 3-phosphate → Dihydroxyacetone phosphate + FADH2 in the cytoplasm. glycerol 3 phosphate dehydrogenase FAD irreversible, encoded by WP_015429184.1.
- CDP-1,2-dioctadecanoylglycerol + L-serine → CMP + H+ + phosphatidylserine (dioctadecanoyl, n-C18:0) in the cytoplasm. Phosphatidylserine syntase (n-C18:0) (EC 2.7.8.8), encoded by HPOK310_RS01925 or WP_001122213.1. MetaNetX MNXR69817.
- H+ + phosphatidylserine (dioctadecanoyl, n-C18:0) → CO2 + phosphatidylethanolamine (dioctadecanoyl, n-C18:0) in the cytoplasm. Phosphatidylserine decarboxylase (n-C18:0) (EC 4.1.1.65), encoded by WP_015428502.1. MetaNetX MNXR69806.
- N-Acyl-L-amino acid + H2O ⇌ R total + H+ + L-2-Amino acid in the cytoplasm. N-Acyl-L-amino-acid amidohydrolase, encoded by WP_015428632.1.
- ATP + CoA + Pimelate → AMP + Pimeloyl-CoA + Diphosphate in the cytoplasm. 6-carboxyhexanoate-CoA ligase (EC 6.2.1.14), no gene assigned. MetaNetX MNXR1141.
- Choline + NADP+ ⇌ betaine aldehyde + H+ + NADPH in the cytoplasm. Choline dehydrogenase (NADP), encoded by HPOK310_RS05195.
- 1,2-Diacyl-sn-glycerol (didodecanoyl, n-C12:0) + ATP → ADP + H+ + 1,2-didodecanoyl-sn-glycerol 3-phosphate in the cytoplasm. diacylglycerol kinase (n-C12:0) (EC 2.7.1.107), encoded by HPOK310_RS03495 or WP_015429017.1. MetaNetX MNXR94179.
- 1,2-Diacyl-sn-glycerol (ditetradecanoyl, n-C14:0) + ATP → ADP + H+ + 1,2-ditetradecanoyl-sn-glycerol 3-phosphate in the cytoplasm. diacylglycerol kinase (n-C14:0) (EC 2.7.1.107), encoded by WP_015429017.1 or HPOK310_RS03495. MetaNetX MNXR94180.
- 1,2-Diacyl-sn-glycerol (ditetradec-7-enoyl, n-C14:1) + ATP → ADP + H+ + 1,2-ditetradec-7-enoyl-sn-glycerol 3-phosphate in the cytoplasm. diacylglycerol kinase (n-C14:1) (EC 2.7.1.107), encoded by WP_015429017.1 or HPOK310_RS03495. MetaNetX MNXR94181.
- 1,2-Diacyl-sn-glycerol (dihexadecanoyl, n-C16:0) + ATP → ADP + H+ + 1,2-dihexadecanoyl-sn-glycerol 3-phosphate in the cytoplasm. diacylglycerol kinase (n-C16:0) (EC 2.7.1.107), encoded by WP_015429017.1 or HPOK310_RS03495. MetaNetX MNXR82117.
- 1,2-Diacyl-sn-glycerol (dihexadec-9-enoyl, n-C16:1) + ATP → ADP + H+ + 1,2-dihexadec-9-enoyl-sn-glycerol 3-phosphate in the cytoplasm. diacylglycerol kinase (n-C16:1) (EC 2.7.1.107), encoded by HPOK310_RS03495 or WP_015429017.1. MetaNetX MNXR94182.
- 1,2-Diacyl-sn-glycerol (dioctadecanoyl, n-C18:0) + ATP → ADP + H+ + 1,2-dioctadecanoyl-sn-glycerol 3-phosphate in the cytoplasm. diacylglycerol kinase (n-C18:0) (EC 2.7.1.107), encoded by HPOK310_RS03495 or WP_015429017.1. MetaNetX MNXR94183.
- 1,2-Diacyl-sn-glycerol (dioctadec-11-enoyl, n-C18:1) + ATP → ADP + H+ + 1,2-dioctadec-11-enoyl-sn-glycerol 3-phosphate in the cytoplasm. diacylglycerol kinase (n-C18:1) (EC 2.7.1.107), encoded by WP_015429017.1 or HPOK310_RS03495. MetaNetX MNXR94184.
- (2-Aminoethyl)phosphonate + CTP + H+ → CMP-2-aminoethylphosphonate + Diphosphate in the cytoplasm. Ethanolamine-Phosphate Cytidylyltransferase (EC 2.7.7.14), encoded by HPOK310_RS06375.
- cholesterol + Phosphatidylcholine → lysophosphatidylcholine + cholesterol ester in the cytoplasm. Phosphatidylcholine:Sterol O-Acyltransferase (EC 2.3.1.43), encoded by HPOK310_RS03745 or WP_015429057.1. Rhea 21207; KEGG R02114.
- 2-Acyl-Sn-Glycero-3-Phosphocholine ⇌ lysophosphatidylcholine in the cytoplasm. Lysolecithin 2,3-acylmutase, encoded by WP_015428542.1 or HPOK310_RS00455 or HPOK310_RS06085.
- 1,2-Dianteisoheptadecanoyl-sn-glycerol + ATP → ADP + H+ + 1,2-dianteisoheptadecanoyl-sn-glycerol 3-phosphate (14-methyl-hexadecanoyl, anteiso-C17) in the cytoplasm. anteisoheptadecanoyl-Diacylglycerol kinase (EC 2.7.1.107), encoded by WP_015429017.1 or HPOK310_RS03495. MetaNetX MNXR28711.
- 1,2-Dianteisopentadecanoyl-sn-glycerol + ATP → ADP + H+ + 1,2-dianteisopentadecanoyl-sn-glycerol 3-phosphate (12-methyl-tetradecanoyl, anteiso-C15) in the cytoplasm. anteisopentadecanoyl-Diacylglycerol kinase (EC 2.7.1.107), encoded by HPOK310_RS03495 or WP_015429017.1. MetaNetX MNXR28714.
- 1,2-Diisoheptadecanoyl-sn-glycerol + ATP → ADP + H+ + 1,2-diisoheptadecanoyl-sn-glycerol 3-phosphate (15-methyl-hexadecanoyl, iso-C17) in the cytoplasm. isoheptadecanoyl-Diacylglycerol kinase (EC 2.7.1.107), encoded by HPOK310_RS03495 or WP_015429017.1. MetaNetX MNXR28710.
- 1,2-Diisohexadecanoyl-sn-glycerol + ATP → ADP + H+ + 1,2-diisohexadecanoyl-sn-glycerol 3-phosphate (14-methyl-pentadecanoyl, iso-C16) in the cytoplasm. isohexadecanoyl-Diacylglycerol kinase (EC 2.7.1.107), encoded by WP_015429017.1 or HPOK310_RS03495. MetaNetX MNXR28715.
- 1,2-Diisopentadecanoyl-sn-glycerol + ATP → ADP + H+ + 1,2-diisopentadecanoyl-sn-glycerol 3-phosphate (13-methyl-tetradecanoyl, iso-C15) in the cytoplasm. isopentadecanoyl-Diacylglycerol kinase (EC 2.7.1.107), encoded by HPOK310_RS03495 or WP_015429017.1. MetaNetX MNXR28713.
- 1,2-Diisotetradecanoyl-sn-glycerol + ATP → ADP + H+ + 1,2-diisotetradecanoyl-sn-glycerol 3-phosphate (12-methyl-tridecanoyl, iso-C14) in the cytoplasm. isotetradecanoyl-Diacylglycerol kinase (EC 2.7.1.107), encoded by HPOK310_RS03495 or WP_015429017.1. MetaNetX MNXR28712.
- N-methylethanolaminium phosphate(1-) + CTP + H+ ⇌ CDP-N-methylethanolamine + Diphosphate in the cytoplasm. CTP:N-methylethanolamine-phosphate cytidylyltransferase, encoded by HPOK310_RS02185.
- CTP + O-phosphonatoethanaminium(1-) + H+ → CDP-ethanolamine(1-) + Diphosphate in the cytoplasm. Phosphoethanolamine Cytidyltransferase (EC 2.7.7.14), encoded by HPOK310_RS06375. Rhea 24595; KEGG R02038; MetaNetX MNXR102498.
- 1-alkyl 2-acylglycerol + CDP-ethanolamine(1-) + H+ → 1-alkyl 2-acylglycerol 3-phosphoethanolamine + CMP + H2O in the cytoplasm. Alkyl Acylglycerol Phosphoethanolamine Transferase, encoded by WP_015429125.1 or HPOK310_RS04265.